Organism: Saccharomyces cerevisiae S288C
Source: YMDB

## Metabolites
Coenzyme A; Glycerol 3-phosphate; Pyrophosphate; LPA(16:0/0:0); Cytidine triphosphate; Palmityl-CoA; Dihydroxyacetone phosphate; Cytidine monophosphate; NADPH; NADP; hexadec-2-enoyl-CoA; palmitoyl-CoA; hydron; water; phosphate; PA(16:0/16:1(9Z)); CL(10:0/10:0/12:0/30:0); 1-MLCL(0:0/10:0/12:0/30:0); 2-MLCL(10:0/12:0/30:0/0:0); CDP-DG(10:0/10:0); CDP-DG(12:0/30:0); PA(10:0/10:0); Glycerone phosphate; PG(10:0/10:0); PGP(10:0/10:0)

Pathway: Cardiolipin Biosynthesis CL(10:0/10:0/12:0/30:0) (PW003506)